Aedes_orthofinder_Recon3D (natJimenez/eukaryo_methods): Sphingolipid metabolism
Organism: Homo sapiens
45 reactions and 43 genes.
The model file names no subsystems; reactions are grouped by the subsystem or pathway that their identifiers have in BiGG, VMH, KEGG or MetaCyc, so a group may be only a fragment of its pathway.

- Galactosyl glucosyl ceramide + UDPgalactose -> H+ + Trihexosyl ceramide (homo sapiens) + UDP in the cytosol. Lactosylceramide 4-alpha-galactosyltransferase, encoded by 5565850 and 5572805. MetaNetX MNXR95128.
- Galactosyl glucosyl ceramide + UDPgalactose -> H+ + Trihexosyl ceramide (homo sapiens) + UDP in the golgi apparatus. Lactosylceramide 4-alpha-galactosyltransferase, encoded by 5565850 and 5572805. MetaNetX MNXR95128.
- Acetyl-CoA + GD3 (homo sapiens) -> CoA + 9-O-Acetylated GD3 (homo sapiens) in the golgi apparatus. Ganglioside O-acetylation, encoded by 5574335. MetaNetX MNXR100036.
- Digalactosylceramide + H2O -> D-Galactose + Galactocerebroside (homo sapiens) in the lysosome. Galactosidase, alpha, encoded by 5566120. MetaNetX MNXR100150.
- H2O + Sphingosine 1-phosphate -> Phosphate + Sphingosine cytosol in the endoplasmic reticulum. Sphingoid base-phosphate phosphatase (sphinganine 1-phosphatase), endoplasmic reticulum (EC 3.1.3.4), encoded by 5573802. MetaNetX MNXR104282.
- H2O + Sphingosine 1-phosphate -> Ethanolamine phosphate + H+ + Hexadecanoate (n-C16:0) in the endoplasmic reticulum. Sphingosine-1-phosphate lyase, encoded by 110673984 and 5577517. MetaNetX MNXR104366.
- Ceramide (homo sapiens) + UDPglucose -> Glucocerebroside (homo sapiens) + H+ + UDP in the endoplasmic reticulum. Ceramide glucosyltransferase, encoded by 5565442. MetaNetX MNXR143434.
- Glucocerebroside (homo sapiens) + UDPgalactose -> Galactosyl glucosyl ceramide + H+ + UDP in the endoplasmic reticulum. HMR 0765, encoded by (5569772) or (5579330) or (5563659) or (5575690) or (5564999) or (5567221) or (5564391) or (5577322) or (5571176) or (5576163) or (110681173 and 5578713) or (5574413) or (5576121) or (110681173 and 5578713) or (5572642) or (5566374).
- H2O + Phytoceramide -> Rtotal c + Phytosphingosine in the golgi apparatus. Alkaline Ceramidase 3 (Acer3) Or Alkaline Ceramidase 2 (Acer2), encoded by 5571646.
- Galactosyl glucosyl ceramide + H2O -> D-Galactose + Glucocerebroside (homo sapiens) in the extracellular space. Beta-Galactosidase, Plasma Membrane, encoded by 5565073.
- Glucocerebroside (homo sapiens) + H2O -> Ceramide (homo sapiens) + D-Glucose in the extracellular space. Beta-Glucosidase, Plasma Membrane (Gba2), encoded by 5570898.
- GD1b (homo sapiens) + H2O -> D-Galactose + GD2 (homo sapiens) in the lysosome. Beta-Galactosidase, Lysosomal, encoded by 5565073.
- H2O + Trihexosyl ceramide (homo sapiens) -> D-Galactose + Galactosyl glucosyl ceramide in the lysosome. Alpha-Galactosidase, Lysosomal, encoded by 5576894 and 5566120.
- ATP + Sphinganine -> ADP + H+ + Sphinganine 1 phosphate in the nucleus. Sphingosine Kinase 2, encoded by 5570737.
- H2O + Sphingosine 1-phosphate -> Phosphate + Sphingosine cytosol in the extracellular space. Phosphatidate Phosphatase, encoded by 5569026.
- 3 Dehydrosphinganine + H+ + NADPH -> NADP+ + Sphinganine in the cytosol. 3 Dehydrosphinganine reductase (EC 1.1.1.102), encoded by 5579897. Rhea 22641, 22640; KEGG R02978; MetaNetX MNXR94866.
- ATP + Sphinganine -> ADP + H+ + Sphinganine 1 phosphate in the cytosol. Sphingolipid long chain base kinase  sphinganine (EC 2.7.1.91), encoded by 5570737. Rhea 15467, 15466; KEGG R02976; MetaNetX MNXR104439.
- H2O + Sphinganine 1 phosphate -> Phosphate + Sphinganine in the cytosol. Sphinganine 1-phosphate phosphatase (EC 3.1.3.4, 3.1.3.-), encoded by (5569026) or (5573802). Rhea 27514, 27515; KEGG R06520; MetaNetX MNXR104280.
- Dihydroceramide (homo sapiens) + H2O + H+ <-> Fatty-Acid-Ld-Sm-Pool + Sphinganine in the cytosol. Ceramidase, encoded by (5571646) or (5568678).
- Acyl Coenzyme A-Ld-Sm-Pool + Sphinganine -> CoA + Dihydroceramide (homo sapiens) + H+ in the cytosol. Sphingosine N-Acyltransferase, encoded by 5571461.
- Dihydroceramide (homo sapiens) + FAD -> Ceramide (homo sapiens) + FADH2 in the cytosol. Dihydroceramide desaturase, encoded by (5577178) or (5577178). MetaNetX MNXR97387.
- Ceramide (homo sapiens) + Phosphatidylcholine (homo sapiens) -> Diacylglycerol (homo sapiens) + Sphingomyelin (homo sapiens) in the cytosol. Sphingomyelin synthase (homo sapiens), encoded by 5565303. MetaNetX MNXR104453.
- H2O + Sphingomyelin (homo sapiens) -> Choline phosphate + Ceramide (homo sapiens) + H+ in the cytosol. Sphingomyelin Phosphodiesterase, encoded by (5573139) or (5576467) or (5578088).
- ATP + Ceramide (homo sapiens) -> ADP + Ceramide 1-phosphate + H+ in the cytosol. Ceramide kinase, encoded by (5579301) or (5579301). MetaNetX MNXR96640.
- Ceramide 1-phosphate + H2O -> Ceramide (homo sapiens) + Phosphate in the cytosol. Phosphatidate Phosphatase, encoded by (5569026) or (5566142) or (5578011).
- CoA + Ceramide (homo sapiens) + H+ -> Acyl Coenzyme A-Ld-Sm-Pool + Sphingosine cytosol in the cytosol. Sphingosine N-Acyltransferase, encoded by 5571461.
- ATP + Sphingosine cytosol -> ADP + H+ + Sphingosine 1-phosphate in the cytosol. Sphingosine kinase (EC 2.7.1.91), encoded by 5570737. MetaNetX MNXR104485.
- Sphingosine 1-phosphate -> Hexadecenal + Ethanolamine phosphate in the cytosol. Sphinganine-1-phosphate palmitaldehyde-lyase Sphingolipid metabolism EC:4.1.2.27, encoded by 110673984 and 5577517. MetaNetX MNXR104367.
- Ethanolamine phosphate + Hexadecanal -> Sphinganine 1 phosphate in the cytosol. Sphinganine phosphate lyase (EC 4.1.2.27), encoded by 110673984 and 5577517. Rhea 18593, 18596; KEGG R02464; MetaNetX MNXR104365.
- H2O + Sphingosine 1-phosphate -> Phosphate + Sphingosine cytosol in the cytosol. Sphingosine 1-phosphate phosphatase (EC 3.1.3.4), encoded by (5569026) or (5566142). MetaNetX MNXR104282.
- Ceramide (homo sapiens) + UDPglucose -> Glucocerebroside (homo sapiens) + H+ + UDP in the cytosol. Ceramide Glucosyltransferase, encoded by 5565442.
- Glucocerebroside (homo sapiens) + H2O -> Ceramide (homo sapiens) + D-Glucose in the cytosol. Glucosylceramidase, encoded by (5578914) or (5578914) or (5578914) or (5578914) or (5578914). MetaNetX MNXR100050.
- Dihydroceramide (homo sapiens) + NADP+ -> Ceramide (homo sapiens) + H+ + NADPH in the cytosol. Dihydroceramide desaturase, encoded by (5577178) or (5577178). MetaNetX MNXR97385.
- Dihydroceramide (homo sapiens) + H2O -> Rtotal c + Sphinganine in the golgi apparatus. Alkaline Ceramidase 2 (Acer2) Or Alkaline Ceramidase 3 (Acer3), encoded by 5571646.
- ATP + Sphingosine cytosol -> ADP + H+ + Sphingosine 1-phosphate in the nucleus. Sphingosine Kinase 2, encoded by 5570737.
- Acetyl-CoA + GD3 (homo sapiens) -> CoA + 9-O-Acetylated GD3 (homo sapiens) in the cytosol. Ganglioside O-acetylation, encoded by 5574335. MetaNetX MNXR100036.
- Acetyl-CoA + GT3 (homo sapiens) -> CoA + 9-O-Acetylated GT3 (homo sapiens) in the cytosol. Ganglioside O-acetylation, encoded by 5574335. MetaNetX MNXR100038.
- Acetyl-CoA + GT3 (homo sapiens) -> CoA + 9-O-Acetylated GT3 (homo sapiens) in the golgi apparatus. Ganglioside O-acetylation, encoded by 5574335. MetaNetX MNXR100038.
- Glucocerebroside (homo sapiens) + H2O -> Ceramide (homo sapiens) + D-Glucose in the lysosome. Glucosylceramidase, encoded by (5578914) or (5578914) or (5578914) or (5578914) or (5578914). MetaNetX MNXR100050.
- Alpha GalNAc globoside (homo sapiens) + H+ + UDP -> Globoside (homo sapiens) + UDP-N-acetyl-D-galactosamine in the lysosome. N-acetylgalactosaminidase, alpha-, encoded by 5566514. MetaNetX MNXR100055.
- H2O + Sphinganine 1 phosphate -> Phosphate + Sphinganine in the endoplasmic reticulum. Sphingoid base phosphate phosphatase  sphinganine 1 phosphatase   endoplasmic reticulum (EC 3.1.3.4, 3.1.3.-), encoded by 5573802. Rhea 27514, 27515; KEGG R06520; MetaNetX MNXR104280.
- H2O + Sphingomyelin (homo sapiens) -> Choline phosphate + Ceramide (homo sapiens) + H+ in the lysosome. Sphingomyelin phosphodiesterase 3, neutral membrane (neutral sphingomyelinase II), encoded by 5578088. MetaNetX MNXR104449.
- H2O + Sphingosylphosphorylcholine (homo sapiens) -> Choline phosphate + H+ + Sphingosine cytosol in the cytosol. Sphingomyelinase, encoded by 5573139. MetaNetX MNXR104451.
- H2O + Sphingomyelin (homo sapiens) -> Choline phosphate + Ceramide (homo sapiens) + H+ in the golgi apparatus. Sphingomyelin phosphodiesterase 3, neutral membrane (neutral sphingomyelinase II), encoded by 5576467. MetaNetX MNXR104449.
- Ceramide (homo sapiens) + Phosphatidylcholine (homo sapiens) -> Diacylglycerol (homo sapiens) + Sphingomyelin (homo sapiens) in the golgi apparatus. Sphingomyelin Synthase 1 Or Sphingomyelin Synthase 2, encoded by 5565303.

Genes: 5565850, 5572805, 5577178, 5574335, 5578914, 5566120, 5573802, 110673984, 5577517, 5570737, 5576467, 5565303, 5565442, 5569026, 5571646, 5565073, 5570898, 5576894, 5568678, 5569772, 5579330, 5563659, 5575690, 5564999, 5567221, 5564391, 5577322, 5571176, 5576163, 110681173, 5578713, 5574413, 5576121, 5572642, 5566374, 5566142, 5578011, 5579897, 5579301, 5566514, 5578088, 5573139, 5571461